Phenylalanine metabolism in Gardnerella vaginalis
Subsystem of 2702.467 (emmamglass/bacterialvaginosis_interactions), a genome-scale metabolic model of Gardnerella vaginalis. It holds 6 reactions and 7 genes.
The model file names no subsystems; reactions are grouped by the subsystem or pathway that their identifiers have in BiGG, VMH, KEGG or MetaCyc, so a group may be only a fragment of its pathway.
Gene identifiers with a prefix, such as gvh:HMPREF9231_0240, appear to be sequence matches in KEGG and can belong to other species.

- Acetaldehyde + NAD + CoA <=> NADH + Acetyl-CoA + H+ in the cytosol. Acetaldehyde Dehydrogenase (Acetylating) (EC 1.2.1.10), encoded by gvh:HMPREF9231_0240.
- Phenylpyruvate + L-Glutamate <=> L-Phenylalanine + 2-Oxoglutarate in the cytosol. Phenylalanine Transaminase (EC 2.6.1.1, 2.6.1.5, 2.6.1.57), encoded by gvh:HMPREF9231_0222 or gvg:HMPREF0421_20325.
- Phenylpyruvate <=> enol-Phenylpyruvate in the cytosol. Phenylpyruvate keto-enol-isomerase (EC 5.3.2.1), encoded by nop:Nos7524_1812.
- 2-Phenylacetamide + H2O + H+ <=> NH3 + PACT in the cytosol. 2-phenylacetamide amidohydrolase (EC 3.5.1.4), encoded by lagg:B0E33_10030.
- PACT + ATP + CoA => Phenylacetyl-CoA + PPi + AMP + 2 H+ in the cytosol. Phenylacetate-Coa Ligase (EC 6.2.1.30), encoded by dov:DSCO28_35770 or dwd:DSCW_47150.
- alpha-Tolualdehyde + H2O + NADP <=> NADPH + H+ + PACT in the cytosol. Aldehyde:NADP+ oxidoreductase (EC 1.2.1.5), no gene assigned.